Reactions with no subsystem in Aspergillus fumigatus (part 3 of 7)
Subsystem of Model Exported from COBRA Toolbox (Chao-NNU/Pan-genome-sacle-metabolic-model-of-Aspergillus), a genome-scale metabolic model of Aspergillus fumigatus. It holds 1201 reactions and 525 genes.

reaction | equation | compartment | EC | gene rule | PMID
UF02261_C: L-Isoleucine:tRNA(Ile) ligase (AMP-forming) (6.1.1.5) | ATP(4-) + L-isoleucine zwitterion + TRNA(Ile) -> AMP(2-) + Ile-tRNA(Ile) + diphosphate(3-) | cytosol | 6.1.1.5 | KAH1997985.1 | -
UF01230_c: L-Valine:2-oxoglutarate aminotransferase (2.6.1.6|2.6.1.42) | 3-methyl-2-oxobutanoate + L-glutamate -> 2-oxoglutarate + L-valine zwitterion | cytosol | - | KAH1992989.1 or KAH1992136.1 or KAH1988394.1 | -
UF02264_C: L-Valine:tRNAVal ligase (AMP-forming) (6.1.1.9) | ATP(4-) + TRNA(Val) + L-valine zwitterion -> AMP(2-) + diphosphate(3-) + Val-tRNA(Val) | cytosol | 6.1.1.9 | KAH1995612.1 | -
UF00491_C: D-Glyceraldehyde:NAD+ oxidoreductase (1.2.1.3) | D-glyceraldehyde + H2O + NAD(1-) -> D-glycerate + 2 H+ + NADH(2-) | cytosol | 1.2.1.3 | KAH1990137.1 or KAH1986583.1 or KAH1994341.1 or KAH1990667.1 or KAH1992894.1 | -
UF01329_C: ATP:(R)-glycerate 3-phosphotransferase (2.7.1.31) | ATP(4-) + D-glycerate -> 3-phosphonato-D-glycerate(3-) + ADP(3-) + H+ | cytosol | 2.7.1.31 | KAH1997406.1 | -
UF02225_C: D-phosphoglycerate 2.3-phosphomutase (5.4.2.11|5.4.2.12) | 3-phosphonato-D-glycerate(3-) <-> 2-phosphonato-D-glycerate(3-) | cytosol | 5.4.2.11, 5.4.2.12 | KAH1988760.1 | -
UF01968_C: 2-phospho-D-glycerate hydro-lyase (phosphoenolpyruvate-forming) (4.2.1.11) | 2-phosphonato-D-glycerate(3-) <-> H2O + phosphonatoenolpyruvate | cytosol | 4.2.1.11 | KAH1988664.1 | -
UF01337_C: NTP:pyruvate O2-phosphotransferase (2.7.1.40) | CDP(3-) + H+ + phosphonatoenolpyruvate -> CTP(4-) + pyruvate | cytosol | 2.7.1.40 | KAH1994640.1 | -
UF01280_C: ATP:Sedoheptulose 7-phosphate 1-phosphotransferase (2.7.1.11) | CTP(4-) + sedoheptulose 7-phosphate(2-) -> CDP(3-) + H+ + sedoheptulose 1,7-bisphosphate(4-) | cytosol | 2.7.1.11 | KAH1991916.1 | -
UF00457_C: 2'-Deoxycytidine diphosphate:oxidized-thioredoxin 2'-oxidoreductase (1.17.4.1) | CDP(3-) + reduced thioredoxin -> dCDP(3-) + H2O + oxidized thioredoxin | cytosol | 1.17.4.1 | KAH1990279.1 | -
UF01837_C: CDP phosphohydrolase (3.6.1.5) | CDP(3-) + H2O -> CMP(2-) + H+ + phosphate | cytosol | 3.6.1.5 | KAH1996318.1 | -
UF01410_C: ATP:CMP phosphotransferase (2.7.4.14|2.7.4.25) | ATP(4-) + CMP(2-) -> ADP(3-) + CDP(3-) | cytosol | 2.7.4.14, 2.7.4.25 | KAH1997554.1 | -
UF01643_C: cytidine-5'-monophosphate phosphohydrolase (3.1.3.5|3.1.3.91) | CMP(2-) + H2O -> cytidine + phosphate | cytosol | 3.1.3.5, 3.1.3.91 | KAH1991927.1 | -
UF01349_C: ATP:cytidine 5'-phosphotransferase (2.7.1.48) | ATP(4-) + cytidine -> ADP(3-) + CMP(2-) + H+ | cytosol | 2.7.1.48 | KAH1988996.1 | -
UF01350_C: GTP:cytidine 5'-phosphotransferase (2.7.1.48) | cytidine + GTP(4-) -> CMP(2-) + GDP(3-) + H+ | cytosol | 2.7.1.48 | KAH1988996.1 | -
UF01343_C: GTP:pyruvate 2-O-phosphotransferase (2.7.1.40) | GDP(3-) + H+ + phosphonatoenolpyruvate -> GTP(4-) + pyruvate | cytosol | 2.7.1.40 | KAH1994640.1 | -
UF01361_C: GTP:uridine 5'-phosphotransferase (2.7.1.48) | GTP(4-) + uridine -> GDP(3-) + H+ + UMP(2-) | cytosol | 2.7.1.48 | KAH1988996.1 | -
UF01641_C: uracil phosphoribosyltransferas (3.2.2.-) | H2O + UMP(2-) -> aldehydo-D-ribose 5-phosphate(2-) + uracil | cytosol | 3.2.2.- | - | -
UF00863_C: sedoheptulose-7-phosphate:D-glyceraldehyde-3-phosphate glycolaldehyde transferase (2.2.1.1) | aldehydo-D-ribose 5-phosphate(2-) + D-xylulose 5-phosphate <-> D-glyceraldehyde 3-phosphate(2-) + sedoheptulose 7-phosphate(2-) | cytosol | 2.2.1.1 | KAH1998005.1 | -
UF01605_C: glyceraldehyde 3-phosphate phosphatase (3.1.3.-) | D-glyceraldehyde 3-phosphate(2-) + H2O -> D-glyceraldehyde + phosphate | cytosol | 3.1.3.- | - | -
UF00076_C: glycerol:NADP+ oxidoreductase (1.1.1.2|1.1.1.21|1.1.1.72|1.1.1.372) | D-glyceraldehyde + H+ + NADPH(4-) -> glycerol + NADP(3-) | cytosol | 1.1.1.2, 1.1.1.21, 1.1.1.72, 1.1.1.372 | KAH1994885.1 or KAH1985084.1 or KAH1993354.1 | -
UF01324_C: ATP:D-glyceraldehyde 3-phosphotransferase (2.7.1.28) | ATP(4-) + D-glyceraldehyde -> ADP(3-) + D-glyceraldehyde 3-phosphate(2-) + H+ | cytosol | 2.7.1.28 | KAH1988340.1 | -
UF01924_C: D-fructose-1.6-bisphosphate D-glyceraldehyde-3-phosphate-lyase (glycerone-phosphate-forming) (4.1.2.13) | beta-D-fructofuranose 1,6-bisphosphate(4-) <-> glycerone phosphate + D-glyceraldehyde 3-phosphate(2-) | cytosol | 4.1.2.13 | KAH1989942.1 | -
UF00267_C: sn-Glycerol-3-phosphate:NAD+ 2-oxidoreductase (1.1.1.8|1.1.1.94) | glycerone phosphate + H+ + NADH(2-) -> sn-glycerol 3-phosphate(2-) + NAD(1-) | cytosol | 1.1.1.8, 1.1.1.94 | KAH1991232.1 | -
UF00495_C: Acetaldehyde:NAD+ oxidoreductase (1.2.1.3|1.2.1.5) | acetaldehyde + H2O + NAD(1-) -> acetate + 2 H+ + NADH(2-) | cytosol | 1.2.1.3, 1.2.1.5 | KAH1990137.1 or KAH1986583.1 or KAH1994341.1 or KAH1990667.1 or KAH1992894.1 | -
UF00358_C: salicylate.NADH:oxygen oxidoreductase (5-hydroxylating) (1.14.13.-) | H+ + NADH(2-) + dioxygen + salicylate -> 2,3-dihydroxybenzoate + H2O + NAD(1-) | cytosol | 1.14.13.- | - | -
UF01904_C: 2.3-dihydroxybenzoate carboxy-lyase (4.1.1.46) | 2,3-dihydroxybenzoate + H+ -> Catechol + CO2 | cytosol | 4.1.1.46 | KAH1994800.1 | -
UF00523_C: 4-Hydroxyphenylacetaldehyde:NAD+ oxidoreductase (1.2.1.5|1.2.1.29|1.2.1.53) | (4-hydroxyphenyl)acetaldehyde + H2O + NAD(1-) -> (4-hydroxyphenyl)acetate + 2 H+ + NADH(2-) | cytosol | 1.2.1.5, 1.2.1.29, 1.2.1.53 | KAH1990137.1 or KAH1986583.1 or KAH1994341.1 or KAH1990667.1 or KAH1992894.1 | -
UF00521_C: 4-Hydroxyphenylacetaldehyde:NADP+ oxidoreductase (1.2.1.5) | (4-hydroxyphenyl)acetate + 2 H+ + NADPH(4-) -> (4-hydroxyphenyl)acetaldehyde + H2O + NADP(3-) | cytosol | 1.2.1.5 | KAH1990137.1 or KAH1986583.1 or KAH1994341.1 or KAH1990667.1 or KAH1992894.1 | -
UF00368_C: (1.14.13.-) 1 1 1 1 1 1 1 1 1 1 1 1 1 1 1 0 0 0 0 0 0 0 0 0 0 | (2-hydroxyphenyl)acetate + H+ + NADH(2-) + dioxygen -> H2O + homogentisate + NAD(1-) | cytosol | 1.14.13.- | - | -
UF00524_C: Phenylacetaldehyde:NAD+ oxidoreductase (1.2.1.5|1.2.1.39) | H2O + NAD(1-) + phenylacetaldehyde -> 2 H+ + NADH(2-) + phenylacetate | cytosol | 1.2.1.5, 1.2.1.39 | KAH1990137.1 or KAH1986583.1 or KAH1994341.1 or KAH1990667.1 or KAH1992894.1 | -
UF00385_C: salicylate.NADH:oxygen oxidoreductase (1-hydroxylating. decarboxylating) (1.14.13.1) | 2 H+ + NADH(2-) + dioxygen + salicylate -> Catechol + CO2 + H2O + NAD(1-) | cytosol | 1.14.13.1 | KAH1992965.1 or KAH1998112.1 | -
UF00608_C: S-Adenosyl-L-methionine:uroporphyrin-III C-methyltransferase (1.3.1.76) | dihydrosirohydrochlorin + NAD(1-) -> H+ + NADH(2-) + sirohydrochlorin(8-) | cytosol | 1.3.1.76 | KAH1994815.1 | -
UF00764_C: L-Proline:NAD+ 5-oxidoreductase (1.5.1.2) | (S)-1-pyrroline-5-carboxylate + 2 H+ + NADH(2-) -> NAD(1-) + L-proline zwitterion | cytosol | 1.5.1.2 | KAH1988821.1 or KAH1992336.1 | -
UF00778_C: N6-(L-1.3-Dicarboxypropyl)-L-lysine:NAD+ oxidoreductase (L-lysine-forming) (1.5.1.7) | H2O + NAD(1-) + L-saccharopinate -> 2-oxoglutarate + H+ + L-lysinium + NADH(2-) | cytosol | 1.5.1.7 | KAH1989944.1 | -
UF02262_C: L-lysine:tRNALys ligase (AMP-forming) (6.1.1.6) | ATP(4-) + L-lysinium + TRNA(Lys) -> AMP(2-) + Lys-tRNA(Lys) + diphosphate(3-) | cytosol | 6.1.1.6 | KAH1994621.1 | -
UF01399_C: ATP:NADH 2'-phosphotransferase (2.7.1.86) | ATP(4-) + NADH(2-) -> ADP(3-) + H+ + NADPH(4-) | cytosol | 2.7.1.86 | KAH1989487.1 | -
UF00044_C: Sphinganine:NADP+ 3-oxidoreductase (1.1.1.102) | 3-dehydrosphinganinium(1+) + H+ + NADPH(4-) -> NADP(3-) + sphinganine(1+) | cytosol | 1.1.1.102 | KAH1996027.1 | -
UF00978_C: acyl-CoA:sphingosine N-acyltransferase (2.3.1.24|2.3.1.291) | sphinganine(1+) + tetracosanoyl-CoA -> ceramide A (C24) + coenzyme A(4-) + H+ | cytosol | 2.3.1.24, 2.3.1.291 | KAH1988381.1 or KAH1993894.1 | -
UF00439_C: dihydroceramide.ferrocytochrome b5:oxygen oxidoreductase (4.5-dehydrogenating) (1.14.19.17) | ceramide A (C24) + 2 ferrocytochrome b5 + 2 H+ + dioxygen -> ceramide B (C24) + 2 ferricytochrome b5 + H2O | cytosol | 1.14.19.17 | KAH1989595.1 | -
UF01762_C: N-Acylsphingosine amidohydrolase (3.5.1.23) | ceramide A (C24) + H2O -> sphinganine(1+) + lignocerate | cytosol | 3.5.1.23 | KAH1992053.1 | -
UF01401_C: ATP:sphinganine 1-phosphotransferase (2.7.1.91) | ATP(4-) + sphinganine(1+) -> ADP(3-) + H+ + sphinganine 1-phosphate | cytosol | 2.7.1.91 | KAH1996010.1 | -
UF01636_C: 3-sn-phosphatidate phosphohydrolase (3.1.3.4) | H2O + sphinganine 1-phosphate -> phosphate + sphinganine(1+) | cytosol | 3.1.3.4 | KAH1997901.1 | -
UF01934_C: Sphinganine-1-phosphate pamlmitaldehyde-lyase (4.1.2.27) | sphinganine 1-phosphate -> O-phosphonatoethanaminium(1-) + hexadecanal | cytosol | 4.1.2.27 | KAH1995888.1 | -
UF01470_C: CTP:ethanolamine-phosphate cytidylyltransferase (2.7.7.14) | CTP(4-) + O-phosphonatoethanaminium(1-) + H+ -> CDP-ethanolamine(1-) + diphosphate(3-) | cytosol | 2.7.7.14 | KAH1988465.1 | -
UF01484_C: CDPethanolamine:1.2-diacylglycerol ethanolaminephosphotransferase (2.7.8.1) | 1,2-diacyl-sn-glycerol + CDP-ethanolamine(1-) -> CMP(2-) + H+ + phosphatidylethanolamine zwitterion | cytosol | 2.7.8.1 | KAH1995598.1 or KAH1995120.1 | -
UF01534_C: phosphatidylethanolamine 2-acylhydrolase (3.1.1.4) | H2O + phosphatidylethanolamine zwitterion -> 1-acyl-sn-glycero-3-phosphoethanolamine + fatty acid | cytosol | 3.1.1.4 | KAH1995540.1 | -
UF01703_C: Phosphatidylethanolamine ethanolaminephosphohydrolase (3.1.4.3) | H2O + phosphatidylethanolamine zwitterion -> 1,2-diacyl-sn-glycerol + O-phosphonatoethanaminium(1-) + H+ | cytosol | 3.1.4.3 | KAH1986009.1 | -
UF00969_C: acyl-CoA:1.2-diacyl-sn-glycerol O-acyltransferase (2.3.1.20) | 1,2-diacyl-sn-glycerol + acyl-CoA + 2 H+ -> coenzyme A(4-) + triglyceride | cytosol | 2.3.1.20 | KAH1997035.1 | -
UF02347_C: long-chain-fatty-acid---CoA ligase (6.2.1.3) | ATP(4-) + coenzyme A(4-) + heptanoate -> AMP(2-) + heptanoyl-CoA + diphosphate(3-) | cytosol | 6.2.1.3 | KAH1988354.1 or KAH1997162.1 | -
UF01578_C: acyl-CoA hydrolase (3.1.2.2|3.1.2.20) | H2O + heptanoyl-CoA -> coenzyme A(4-) + H+ + heptanoate | cytosol | 3.1.2.2, 3.1.2.20 | KAH1997846.1 | -
UF02348_C: long-chain-fatty-acid---CoA ligase (6.2.1.3) | ATP(4-) + coenzyme A(4-) + octanoate -> AMP(2-) + octanoyl-CoA(4-) + diphosphate(3-) | cytosol | 6.2.1.3 | KAH1988354.1 or KAH1997162.1 | -
UF01586_C: acyl-CoA hydrolase (3.1.2.2|3.1.2.20) | H2O + octanoyl-CoA(4-) -> coenzyme A(4-) + H+ + octanoate | cytosol | 3.1.2.2, 3.1.2.20 | KAH1997846.1 | -
UF02349_C: long-chain-fatty-acid---CoA ligase (6.2.1.3) | ATP(4-) + coenzyme A(4-) + nonanoate -> AMP(2-) + nonanoyl-CoA + diphosphate(3-) | cytosol | 6.2.1.3 | KAH1988354.1 or KAH1997162.1 | -
UF01579_C: acyl-CoA hydrolase (3.1.2.2|3.1.2.20) | H2O + nonanoyl-CoA -> coenzyme A(4-) + H+ + nonanoate | cytosol | 3.1.2.2, 3.1.2.20 | KAH1997846.1 | -
UF02318_C: long-chain-fatty-acid:CoA ligase (AMP-forming) (6.2.1.3) | (9Z)-myristoleate + ATP(4-) + coenzyme A(4-) -> (9Z)-tetradecenoyl-CoA + AMP(2-) + diphosphate(3-) | cytosol | 6.2.1.3 | KAH1988354.1 or KAH1997162.1 | -
UF02332_C: long-chain-fatty-acid:CoA ligase (AMP-forming) (6.2.1.3) | (10E)-heptadecenoate + ATP(4-) + coenzyme A(4-) -> (10E)-heptadecenoyl-CoA + AMP(2-) + diphosphate(3-) | cytosol | 6.2.1.3 | KAH1988354.1 or KAH1997162.1 | -
UF02341_C: long-chain-fatty-acid---CoA ligase (6.2.1.3) | ATP(4-) + coenzyme A(4-) + heptadecanoate -> AMP(2-) + heptadecanoyl-CoA + diphosphate(3-) | cytosol | 6.2.1.3 | KAH1988354.1 or KAH1997162.1 | -
UF02343_C: long-chain-fatty-acid---CoA ligase (6.2.1.3) | arachidate + ATP(4-) + coenzyme A(4-) -> AMP(2-) + icosanoyl-CoA(4-) + diphosphate(3-) | cytosol | 6.2.1.3 | KAH1988354.1 or KAH1997162.1 | -
UF02344_C: long-chain-fatty-acid---CoA ligase (6.2.1.3) | ATP(4-) + behenate + coenzyme A(4-) -> AMP(2-) + behenoyl-CoA(4-) + diphosphate(3-) | cytosol | 6.2.1.3 | KAH1988354.1 or KAH1997162.1 | -
UF01528_C: triacylglycerol acylhydrolase (3.1.1.3) | H2O + triglyceride -> 1,2-diacyl-sn-glycerol + fatty acid | cytosol | 3.1.1.3 | KAH1994326.1 | -
UF01314_C: CTP:1.2-diacyl-sn-glycerol 3-phosphotransferase (2.7.1.174) | 1,2-diacyl-sn-glycerol + CTP(4-) -> CDP(3-) + H+ + phosphatidate | cytosol | 2.7.1.174 | KAH1996056.1 | -
UF01478_C: CTP:phosphatidate cytidyltransferase (2.7.7.41) | CTP(4-) + H+ + phosphatidate -> CDP-diacylglycerol(2-) + diphosphate(3-) | cytosol | 2.7.7.41 | KAH1990230.1 | -
UF01485_C: CDP-diacylglycerol:myo-inositol 3-phosphatidyltransferase (2.7.8.11) | CDP-diacylglycerol(2-) + myo-Inositol -> CMP(2-) + H+ + 1-phosphatidyl-1D-myo-inositol(1-) | cytosol | 2.7.8.11 | KAH1991786.1 | -
UF01295_C: ATP:1-phosphatidyl-1D-myo-inositol 3-phosphotransferase (2.7.1.137|2.7.1.154) | ATP(4-) + 1-phosphatidyl-1D-myo-inositol(1-) -> ADP(3-) + H+ + 1-phosphatidyl-1D-myo-inositol 3-phosphate(3-) | cytosol | 2.7.1.137, 2.7.1.154, 2.7.11.1 | KAH1988337.1 | -
UF01299_C: ATP:1-phosphatidyl-1D-myo-inositol-3-phosphate 5-phosphotransferase (2.7.1.150) | ATP(4-) + 1-phosphatidyl-1D-myo-inositol 3-phosphate(3-) -> ADP(3-) + H+ + 1-phosphatidyl-1D-myo-inositol 3,5-bisphosphate(5-) | cytosol | 2.7.1.150 | KAH1994639.1 | -
UF01611_C: phosphatidylinositol 3.5-bisphosphate 5-phosphatase (3.1.3.-) | H2O + 1-phosphatidyl-1D-myo-inositol 3,5-bisphosphate(5-) -> phosphate + 1-phosphatidyl-1D-myo-inositol 3-phosphate(3-) | cytosol | 3.1.3.- | - | -
UF01662_C: 1-Phosphatidyl-1D-myo-inositol 3-phosphate 3-phosphohydrolase (3.1.3.64|3.1.3.67) | H2O + 1-phosphatidyl-1D-myo-inositol 3-phosphate(3-) -> phosphate + 1-phosphatidyl-1D-myo-inositol(1-) | cytosol | 3.1.3.64, 3.1.3.67 | KAH1995539.1 | -
UF01376_C: ATP:1-Phosphatidyl-1D-myo-inositol 4-phosphotransferase (2.7.1.67) | ATP(4-) + 1-phosphatidyl-1D-myo-inositol(1-) -> ADP(3-) + H+ + 1-phosphatidyl-1D-myo-inositol 4-phosphate(3-) | cytosol | 2.7.1.67 | KAH1986254.1 | -
UF01377_C: ATP:1-phosphatidyl-1D-myo-inositol-4-phosphate 5-phosphotransferase (2.7.1.68) | ATP(4-) + 1-phosphatidyl-1D-myo-inositol 4-phosphate(3-) -> ADP(3-) + H+ + 1-phosphatidyl-1D-myo-inositol 4,5-bisphosphate(5-) | cytosol | 2.7.1.68 | KAH1990181.1 | -
UF01634_C: Phosphatidyl-myo-inositol-4.5-bisphosphate 4-phosphohydrolase (3.1.3.36) | H2O + 1-phosphatidyl-1D-myo-inositol 4,5-bisphosphate(5-) -> phosphate + 1-phosphatidyl-1D-myo-inositol 4-phosphate(3-) | cytosol | 3.1.3.36 | KAH1996767.1 | -
UF01612_C: phosphatidyl-myo-inositol-4-phosphate 4-phosphohydrolase (3.1.3.-) | H2O + 1-phosphatidyl-1D-myo-inositol 4-phosphate(3-) -> phosphate + 1-phosphatidyl-1D-myo-inositol(1-) | cytosol | 3.1.3.- | - | -
UF01705_C: 1-Phosphatidyl-D-myo-inositol inositolphosphohydrolase (3.1.4.3|3.1.4.11|4.6.1.13) | H2O + 1-phosphatidyl-1D-myo-inositol(1-) -> 1,2-diacyl-sn-glycerol + H+ + 1D-myo-inositol 1-phosphate | cytosol | 3.1.4.3, 3.1.4.11, 4.6.1.13 | KAH1998029.1 | -
UF01487_C: (2.7.8.2) | 1,2-diacyl-sn-glycerol + CDP-choline(1-) -> CMP(2-) + 1,2-diacyl-sn-glycero-3-phosphocholine | cytosol | 2.7.8.2 | KAH1995120.1 | -
UF01535_C: phosphatidylcholine acylhydrolase (3.1.1.4|3.1.1.5) | 2 H2O + 1,2-diacyl-sn-glycero-3-phosphocholine -> 2 fatty acid + sn-glycero-3-phosphocholine + H+ | cytosol | 3.1.1.4, 3.1.1.5, 3.1.1.32 | KAH1995540.1 | -
UF01701_C: sn-Glycero-3-phosphocholine glycerophosphohydrolase (3.1.4.2|3.1.4.46) | sn-glycero-3-phosphocholine + H2O -> choline + sn-glycerol 3-phosphate(2-) + H+ | cytosol | 3.1.4.2, 3.1.4.46 | KAH1996376.1 | -
UF01536_C: phosphatidylcholine 2-acylhydrolase (3.1.1.4) | H2O + 1,2-diacyl-sn-glycero-3-phosphocholine -> 1-O-acyl-sn-glycero-3-phosphocholine(1+) + fatty acid | cytosol | 3.1.1.4 | KAH1995540.1 | -
UF00974_C: Acyl-CoA:1-acyl-sn-glycero-3-phosphocholine O-acyltransferase (2.3.1.23) | 1-O-acyl-sn-glycero-3-phosphocholine(1+) + acyl-CoA -> coenzyme A(4-) + H+ + 1,2-diacyl-sn-glycero-3-phosphocholine | cytosol | 2.3.1.23 | KAH1996693.1 | -
UF01707_C: phosphatidylcholine phosphatidohydrolase (3.1.4.4) | H2O + 1,2-diacyl-sn-glycero-3-phosphocholine -> choline + 2 H+ + phosphatidate | cytosol | 3.1.4.4 | KAH1991484.1 | -
UF01637_C: (3.1.3.4) | H2O + phosphatidate -> 1,2-diacyl-sn-glycerol + phosphate | cytosol | 3.1.3.4 | KAH1997901.1 | -
UF01527_C: triacylglycerol lipase (3.1.1.3) | 1,2-diacyl-sn-glycerol + H2O -> 2-monoglyceride + fatty acid | cytosol | 3.1.1.3 | KAH1994326.1 | -
UF00970_C: acyl-CoA:2-acylglycerol O-acyltransferase (2.3.1.22) | 2-monoglyceride + acyl-CoA + 2 H+ -> 1,2-diacyl-sn-glycerol + coenzyme A(4-) | cytosol | 2.3.1.22 | KAH1990709.1 | -
UF02456_C: Phosphatidate 1 g (monounsaturated) transport | 2 H+ + phosphatidate -> 0.6582 phosphatidate 1 g (monounsaturated) | cytosol | - | - | -
UF02459_TCM: Phosphocholine 1 g (monounsaturated) transport | 1,2-diacyl-sn-glycero-3-phosphocholine -> 0.7454 Phosphocholine 1 g (monounsaturated) | cytosol | - | - | -
UF01541_C: 1-Acyl-sn-glycero-3-phosphocholine acylhydrolase (3.1.1.5) | 1-O-acyl-sn-glycero-3-phosphocholine(1+) + H2O -> fatty acid + sn-glycero-3-phosphocholine + H+ | cytosol | 3.1.1.5 | KAH1997311.1 | -
UF01631_C: 1D-myo-inositol 1-phosphate phosphohydrolase (3.1.3.25) | H2O + 1D-myo-inositol 1-phosphate -> myo-Inositol + phosphate | cytosol | 3.1.3.25 | KAH1991426.1 | -
UF00338_C: myo-Inositol:oxygen oxidoreductase (1.13.99.1) | myo-Inositol + dioxygen -> D-glucopyranuronate + H2O + H+ | cytosol | 1.13.99.1 | KAH1997187.1 | -
UF01724_C: 1-D-Galactosyl-myo-inositol galactohydrolase (3.2.1.22) | D-galactopyranose + myo-Inositol <-> alpha-D-galactosyl-(1->3)-1D-myo-inositol + H2O | cytosol | 3.2.1.22 | KAH1990495.1 or KAH1992349.1 | -
UF02471_TCM: 1-phosphatidyl-1D-myo-inositol 1 gram (monounsaturated) | H+ + 1-phosphatidyl-1D-myo-inositol(1-) -> 0.8214 1-phosphatidyl-1D-myo-inositol 1 gram (monounsaturated) | cytosol | - | - | -
UF01494_C: CDP-diacylglycerol:L-serine 3-phosphatidyltransferase (2.7.8.8) | CDP-diacylglycerol(2-) + L-serine zwitterion -> CMP(2-) + H+ + 3-sn-phosphatidyl-L-serine(1-) | cytosol | 2.7.8.8 | KAH1990654.1 | -
UF02468_TCM: 3-sn-phosphatidyl-L-serine(1-) transport | H+ + 3-sn-phosphatidyl-L-serine(1-) -> 0.7463 phosphoserine 1 g (monounsaturated) | cytosol | - | - | -
UF02460_TCM: phosphatidylethanolamine zwitterion transport | phosphatidylethanolamine zwitterion -> 0.7033 phosphatidylethanolamine 1 g (monounsaturated) | cytosol | - | - | -
UF00060_C: glycerol:NADP+ 2-oxidoreductase (glycerone-forming) (1.1.1.156) | dihydroxyacetone + H+ + NADPH(4-) -> glycerol + NADP(3-) | cytosol | 1.1.1.156 | KAH1995911.1 or KAH1990438.1 or KAH1997186.1 | -
UF00062_C: (R)-Pantoate:NADP+ 2-oxidoreductase (1.1.1.169) | 2-dehydropantoate + H+ + NADPH(4-) -> NADP(3-) + (R)-pantoate | cytosol | 1.1.1.169 | KAH1990210.1 | -
UF02360_C: (R)-Pantoate:beta-alanine ligase (AMP-forming) (6.3.2.1) | beta-alanine zwitterion + ATP(4-) + (R)-pantoate -> AMP(2-) + H+ + (R)-pantothenate + diphosphate(3-) | cytosol | 6.3.2.1 | KAH1996321.1 | -
UF01331_C: ATP:pantothenate 4'-phosphotransferase (2.7.1.33) | ATP(4-) + (R)-pantothenate -> (R)-4'-phosphonatopantothenate(3-) + ADP(3-) + H+ | cytosol | 2.7.1.33 | KAH1995071.1 | -
UF02368_C: (R)-4'-phosphopantothenate:L-cysteine ligase (ATP-utilizing) (6.3.2.51) | (R)-4'-phosphonatopantothenate(3-) + ATP(4-) + L-cysteine zwitterion -> N-[(R)-4-phosphonatopantothenoyl]-L-cysteinate(3-) + AMP(2-) + H+ + diphosphate(3-) | cytosol | 6.3.2.51 | KAH1995067.1 | -
UF01895_C: N-[(R)-4'-Phosphopantothenoyl]-L-cysteine carboxy-lyase (4.1.1.36) | N-[(R)-4-phosphonatopantothenoyl]-L-cysteinate(3-) + H+ -> CO2 + D-pantetheine 4'-phosphate(2-) | cytosol | 4.1.1.36 | KAH1988466.1 | -
UF01475_C: ATP:pantetheine-4'-phosphate adenylyltransferase (2.7.7.3) | ATP(4-) + H+ + D-pantetheine 4'-phosphate(2-) -> 3'-dephospho-CoA(2-) + diphosphate(3-) | cytosol | 2.7.7.3 | KAH1994336.1 | -
UF01321_C: ATP:dephospho-CoA 3'-phosphotransferase (2.7.1.24) | ATP(4-) + 3'-dephospho-CoA(2-) -> ADP(3-) + coenzyme A(4-) + H+ | cytosol | 2.7.1.24 | KAH1997700.1 | -
UF00118_C: L-homoserine:NADP+ oxidoreductase (1.1.1.3) | L-aspartic acid 4-semialdehyde betaine + H+ + NADPH(4-) -> L-homoserine zwitterion + NADP(3-) | cytosol | 1.1.1.3 | KAH1989939.1 | -
UF00120_C: 2,5-diamino-6-(5-phospho-D-ribitylamino)pyrimidin-4(3H)-one:NADP+ 1'-oxidoreductase (1.1.1.302) | 2,5-diamino-4-hydroxy-6-(5-phosphonatoribosylamino)pyrimidine + H+ + NADPH(4-) -> 2,5-diamino-6-(1-D-ribitylamino)pyrimidin-4(3H)-one 5'-phosphate(2-) + NADP(3-) | cytosol | 1.1.1.302 | KAH1997491.1 | -
UF00350_C: (1.14.13.-) 1 1 1 1 1 0 0 0 0 0 0 0 0 0 0 0 0 0 0 0 0 0 0 0 0 | (2-hydroxyphenyl)acetate + H+ + NADPH(4-) + dioxygen -> H2O + homogentisate + NADP(3-) | cytosol | 1.14.13.- | - | -
UF00369_C: phenylacetate,[reduced NADPH---hemoprotein reductase]:oxygen oxidoreductase (2-hydroxylating)(1.14.14.54) | H+ + NADPH(4-) + dioxygen + phenylacetate -> (2-hydroxyphenyl)acetate + H2O + NADP(3-) | cytosol | 1.14.14.54 | KAH1997733.1 | -
UF00380_C: benzoate.NADPH:oxygen oxidoreductase (2-hydroxylating) (1.14.13.-) | benzoate(1-) + H+ + NADPH(4-) + dioxygen -> H2O + NADP(3-) + salicylate | cytosol | 1.14.13.- | - | -
UF00387_C: (1.14.13.12) | benzoate(1-) + H+ + NADPH(4-) + dioxygen -> 4-hydroxybenzoate + H2O + NADP(3-) | cytosol | 1.14.13.12 | KAH1993466.1 | -
UF00469_C: L-Aspartate-4-semialdehyde:NADP+ oxidoreductase (phosphorylating) (1.2.1.11) | 4-phosphonato-L-aspartic acid(2-) + H+ + NADPH(4-) -> L-aspartic acid 4-semialdehyde betaine + NADP(3-) + phosphate | cytosol | 1.2.1.11 | - | -
UF00522_C: Aldehyde:NADP+ oxidoreductase (1.2.1.5) | 2 H+ + NADPH(4-) + phenylacetate -> H2O + NADP(3-) + phenylacetaldehyde | cytosol | 1.2.1.5 | KAH1990137.1 or KAH1986583.1 or KAH1994341.1 or KAH1990667.1 or KAH1992894.1 | -
UF01607_C: (3.1.3.-) | H2O + NADPH(4-) -> NADH(2-) + phosphate | cytosol | 3.1.3.- | - | -
UF00106_c: (R)-Lactate:NAD+ oxidoreductase (1.1.1.28) | H+ + NADH(2-) + pyruvate -> (R)-lactate + NAD(1-) | cytosol | - | KAH1993775.1 | -
UF01320_C: ATP:NAD+ 2'-phosphotransferase (2.7.1.23) | ATP(4-) + NAD(1-) -> ADP(3-) + H+ + NADP(3-) | cytosol | 2.7.1.23 | KAH1993173.1 | -
UF01861_C: NAD+ phosphohydrolase (3.6.1.9|3.6.1.22) | H2O + NAD(1-) -> AMP(2-) + 2 H+ + NMN(-) | cytosol | 3.6.1.9, 3.6.1.22 | KAH1997579.1 | -
UF01465_C: ATP:nicotinamide-nucleotide adenylyltransferase (2.7.7.1|2.7.7.18) | ATP(4-) + H+ + NMN(-) -> NAD(1-) + diphosphate(3-) | cytosol | 2.7.7.1, 2.7.7.18 | KAH1997680.1 or KAH1987469.1 | -
UF01978_C: trans-cinnamate beta-oxidation, three-step reaction (addition of water, oxidation, cleavage) (4.2.1.17|1.1.1.35|2.3.1.169 | trans-cinnamate(1-) + 2 H2O + NAD(1-) -> acetate + benzoate(1-) + 2 H+ + NADH(2-) | cytosol | 4.2.1.17, 1.1.1.35, 2.3.1.16 | KAH1991138.1 or KAH1991255.1 or KAH1998089.1 or KAH1995846.1 | -
UF00011_C: hydroxymethylfurfural reductase (1.1.1.-) | 2,5-furandimethanol + NAD(1-) <-> H+ + 5-hydroxymethylfurfural + NADH(2-) | cytosol | 1.1.1.- | - | -
UF00018_C: alcohol dehydrogenase (1.1.1.1) | 3-methylthiopropanal + H+ + NADH(2-) -> methionol + NAD(1-) | cytosol | 1.1.1.1 | KAH1993143.1 or KAH1991226.1 | -
UF00002_C: aldehyde dehydrogenase (?) (1.1.1.-) | 2-methylpropanal + H2O + NAD(1-) -> 2 H+ + isobutyrate + NADH(2-) | cytosol | 1.1.1.- | - | -
UF00057_C: L-iditol:NAD+ 2-oxidoreductase (1.1.1.14) | L-iditol + NAD(1-) <-> H+ + NADH(2-) + L-sorbopyranose | cytosol | 1.1.1.14 | KAH1996015.1 or KAH1991756.1 or KAH1988715.1 or KAH1997922.1 | -
UF00124_C: xylitol:NAD+ oxidoreductase (1.1.1.307) | H+ + NADH(2-) + D-xylose -> NAD(1-) + xylitol | cytosol | 1.1.1.307 | KAH1995270.1 | -
UF00233_C: L-rhamnose:NAD+ 1-oxidoreductase (1.1.1.378) | NAD(1-) + L-rhamnose -> H+ + NADH(2-) + L-rhamnono-1,4-lactone | cytosol | 1.1.1.378 | KAH1991228.1 | -
UF00274_C: xylitol:NAD+ 2-oxidoreductase (D-xylulose-forming) (1.1.1.9|1.1.1.14) | NAD(1-) + xylitol <-> H+ + NADH(2-) + D-xylulose | cytosol | 1.1.1.9, 1.1.1.14 | KAH1996015.1 or KAH1991756.1 or KAH1988715.1 or KAH1997922.1 | -
UF00800_C: nitrite:NAD+ oxidoreductase; NADH:nitrate oxidoreductase (1.7.1.2|1.7.1.3) | H+ + NADH(2-) + nitrate -> H2O + NAD(1-) + nitrite | cytosol | 1.7.1.1, 1.7.1.2 | KAH1991308.1 | -
UF00452_C: xanthine:NAD+ oxidoreductase (1.17.1.4) | H2O + NAD(1-) + 9H-xanthine -> 3 H+ + NADH(2-) + Urate C5H4N4O3 | cytosol | 1.17.1.4 | KAH1995825.1 | -
UF00803_C: ammonia:NAD+ oxidoreductase (1.7.1.4|1.7.1.15) | 5 H+ + 3 NADH(2-) + nitrite -> 2 H2O + 3 NAD(1-) + ammonium | cytosol | 1.7.1.4, 1.7.1.15 | KAH1998071.1 | -
UF00489_C: Indole-3-acetaldehyde:NAD+ oxidoreductase (1.2.1.3) | H2O + indol-3-ylacetaldehyde + NAD(1-) -> 2 H+ + indole-3-acetate + NADH(2-) | cytosol | 1.2.1.3 | KAH1990137.1 or KAH1986583.1 or KAH1994341.1 or KAH1990667.1 or KAH1992894.1 | -
UF00126_c: 3-Hydroxy-2-methylpropanoate:NAD+ oxidoreductase (1.1.1.31|1.1.1.35) | H+ + (S)-methylmalonate semialdehyde + NADH(2-) -> (S)-3-hydroxyisobutyrate + NAD(1-) | cytosol | - | KAH1991321.1 | -
UF00496_C: 3-aminopropanal:NAD+ oxidoreductase (1.2.1.3|1.2.1.5|1.2.1.19) | 3-aminopropanal + H2O + NAD(1-) -> beta-alanine zwitterion + H+ + NADH(2-) | cytosol | 1.2.1.3, 1.2.1.5, 1.2.1.19 | KAH1990137.1 or KAH1986583.1 or KAH1994341.1 or KAH1990667.1 or KAH1992894.1 | -
UF00535_C: 4'-apo-beta.psi-carotenal:NAD+ oxidoreductase (1.2.1.82) | 4'-apo-beta-carotenal + H2O + NAD(1-) -> H+ + NADH(2-) + neurosporaxanthin | cytosol | 1.2.1.82 | KAH1990667.1 | -
UF00492_c: 4-Aminobutyraldehyde:NAD+ oxidoreductase(1.2.1.3|1.2.1.19|1.2.1.-) | 4-ammoniobutanal + H2O + NAD(1-) -> 4-aminobutanoate + 3 H+ + NADH(2-) | cytosol | - | KAH1990137.1 or KAH1986583.1 or KAH1994341.1 or KAH1990667.1 or KAH1992894.1 | -
UF00802_C: ammonia:NADP+ oxidoreductase (1.7.1.4) | 5 H+ + 3 NADPH(4-) + nitrite -> 2 H2O + 3 NADP(3-) + ammonium | cytosol | 1.7.1.4 | KAH1998071.1 | -
UF00114_C: D-arabinitol:NADP+ oxidoreductase (1.1.1.287) | H+ + NADPH(4-) + D-xylulose -> D-arabinitol + NADP(3-) | cytosol | 1.1.1.287 | KAH1995252.1 | -
UF01312_C: ATP:D-xylulose 5-phosphotransferase (2.7.1.17) | ATP(4-) + D-xylulose -> ADP(3-) + H+ + D-xylulose 5-phosphate | cytosol | 2.7.1.17 | KAH1988894.1 | -
UF02158_C: D-Ribulose-5-phosphate 3-epimerase (5.1.3.1) | D-ribulose 5-phosphate <-> D-xylulose 5-phosphate | cytosol | 5.1.3.1 | KAH1993470.1 | -
UF01543_C: L-rhamno-1.4-lactone lactonohydrolase (3.1.1.65) | H2O + L-rhamnono-1,4-lactone -> H+ + L-rhamnonate | cytosol | 3.1.1.65 | KAH1991227.1 | -
UF00115_C: D-glucitol:NADP+ oxidoreductase (1.1.1.289) | H+ + NADPH(4-) + L-sorbopyranose -> NADP(3-) + D-sorbitol | cytosol | 1.1.1.289 | KAH1986543.1 | -
UF00403_c: (1.14.13.70) | 2 H+ + lanosterol + 3 NADPH(4-) + 3 dioxygen -> 4,4-dimethyl-5alpha-cholesta-8,14,24-trien-3beta-ol + formate + 4 H2O + 3 NADP(3-) | cytosol | - | KAH1986256.1 or KAH1989590.1 | -
UF00602_c: 4.4-dimethyl-5a-cholesta-8.24-dien-3b-ol:NADP+ D14-oxidoreductase (1.3.1.70) | 4,4-dimethyl-5alpha-cholesta-8,14,24-trien-3beta-ol + H+ + NADPH(4-) -> 14-demethyllanosterol + NADP(3-) | cytosol | - | KAH1993089.1 or KAH1995356.1 | -
UF02378_C: Formate:tetrahydrofolate ligase (ADP-forming) (6.3.4.3) | ATP(4-) + formate + (6S)-5,6,7,8-tetrahydrofolate -> 10-formyltetrahydrofolate(2-) + ADP(3-) + phosphate | cytosol | 6.3.4.3 | KAH1989419.1 | -
UF00855_C: 10-formyltetrahydrofolate:5'-phosphoribosylglycinamide formyltransferase (2.1.2.2) | 10-formyltetrahydrofolate(2-) + N(1)-(5-phospho-D-ribosyl)glycinamide(1-) -> N(2)-formyl-N(1)-(5-phospho-D-ribosyl)glycinamide(2-) + H+ + (6S)-5,6,7,8-tetrahydrofolate | cytosol | 2.1.2.2 | KAH1992174.1 | -
UF00854_C: (2.1.2.2) | N(1)-(5-phospho-D-ribosyl)glycinamide(1-) + H2O + (6R)-5,10-methenyltetrahydrofolate <-> N(2)-formyl-N(1)-(5-phospho-D-ribosyl)glycinamide(2-) + 2 H+ + (6S)-5,6,7,8-tetrahydrofolate | cytosol | 2.1.2.2 | KAH1992174.1 | -
UF02384_C: 5'-Phosphoribosylformylglycinamide:L-glutamine amido-ligase (ADP-forming) (6.3.5.3) | ATP(4-) + N(2)-formyl-N(1)-(5-phospho-D-ribosyl)glycinamide(2-) + L-glutamine zwitterion + H2O -> ADP(3-) + 2-formamido-N(1)-(5-phospho-D-ribosyl)acetamidine + L-glutamate + phosphate | cytosol | 6.3.5.3 | KAH1997637.1 | -
UF02370_C: phosphoribosylformylglycinamidine cyclo-ligase (6.3.3.1) | ATP(4-) + 2-formamido-N(1)-(5-phospho-D-ribosyl)acetamidine -> ADP(3-) + 5-amino-1-(5-phosphonato-D-ribosyl)imidazol-3-ium + 2 H+ + phosphate | cytosol | 6.3.3.1 | KAH1995285.1 | -
UF01885_C: phosphoribosylaminoimidazole carboxylase (4.1.1.21) | 5-amino-1-(5-phosphonato-D-ribosyl)imidazol-3-ium + CO2 <-> 5-amino-1-(5-phosphonato-D-ribosyl)imidazolium-4-carboxylate(2-) + H+ | cytosol | 4.1.1.21 | KAH1988646.1 | -
UF02369_C: 1-(5-Phosphoribosyl)-5-amino-4-carboxyimidazole:L-aspartate ligase (ADP-forming) (6.3.2.6) | 5-amino-1-(5-phosphonato-D-ribosyl)imidazolium-4-carboxylate(2-) + L-aspartate + ATP(4-) -> (S)-2-[5-Amino-1-(5-phospho-D-ribosyl)imidazole-4-carboxamido]succinate + ADP(3-) + 2 H+ + phosphate | cytosol | 6.3.2.6 | KAH1990193.1 | -
UF02138_C: 1-(5'-Phosphoribosyl)-5-amino-4-(N-succinocarboxamide)-imidazole AMP-lyase (4.3.2.2) | (S)-2-[5-Amino-1-(5-phospho-D-ribosyl)imidazole-4-carboxamido]succinate <-> 5-amino-1-(5-phospho-D-ribosyl)imidazole-4-carboxamide(2-) + fumarate(2-) | cytosol | 4.3.2.2 | KAH1995542.1 | -
UF00856_C: 10-Formyltetrahydrofolate:5'-phosphoribosyl-5-amino-4-imidazolecarboxamide formyltransferase (2.1.2.3) | 10-formyltetrahydrofolate(2-) + 5-amino-1-(5-phospho-D-ribosyl)imidazole-4-carboxamide(2-) <-> 5-formamido-1-(5-phospho-D-ribosyl)imidazole-4-carboxamide(2-) + (6S)-5,6,7,8-tetrahydrofolate | cytosol | 2.1.2.3 | KAH1991006.1 | -
UF02136_C: 2-(Nomega-L-arginino)succinate arginine-lyase (fumarate-forming) (4.3.2.1) | (N(omega)-L-arginino)succinate(1-) <-> L-argininium + fumarate(2-) | cytosol | 4.3.2.1 | KAH1995016.1 | -
UF01788_C: L-Arginine amidinohydrolase (3.5.3.1) | L-argininium + H2O -> L-ornithinium(1+) + Urea | cytosol | 3.5.3.1 | KAH1989918.1 | -
UF00861_C: Carbamoyl-phosphate:L-ornithine carbamoyltransferase (2.1.3.3) | carbamoyl phosphate(2-) + L-ornithinium(1+) -> L-citrulline zwitterion + H+ + phosphate | cytosol | 2.1.3.3 | KAH1989621.1 | -
UF02380_C: L-Citrulline:L-aspartate ligase (AMP-forming) (6.3.4.5) | L-aspartate + ATP(4-) + L-citrulline zwitterion -> AMP(2-) + (N(omega)-L-arginino)succinate(1-) + H+ + diphosphate(3-) | cytosol | 6.3.4.5 | KAH1992114.1 | -
UF01883_C: L-ornithine carboxy-lyase (putrescine-forming) (4.1.1.17) | H+ + L-ornithinium(1+) -> CO2 + putrescine | cytosol | 4.1.1.17 | KAH1994282.1 | -
UF02128_C: L-ornithine ammonia-lyase (cyclizing L-proline-forming) (4.3.1.12) | L-ornithinium(1+) -> ammonium + L-proline zwitterion | cytosol | 4.3.1.12 | KAH1987459.1 | -
UF02250_C: L-proline:tRNA(Pro) ligase (AMP-forming) (6.1.1.15) | ATP(4-) + L-proline zwitterion + TRNA(Pro) -> AMP(2-) + diphosphate(3-) + Pro-tRNA(Pro) | cytosol | 6.1.1.15 | KAH1993391.1 or KAH1995987.1 | -
UF01775_C: Urea amidohydrolase (3.5.1.5) | H2O + 2 H+ + Urea -> CO2 + 2 ammonium | cytosol | 3.5.1.5 | KAH1988929.1 | -
UF02254_C: L-Arginine:tRNA(Arg) ligase (AMP-forming) (6.1.1.19) | L-argininium + ATP(4-) + TRNA(Arg) -> AMP(2-) + Arg-tRNA(Arg) + diphosphate(3-) | cytosol | 6.1.1.19 | KAH1989226.1 | -
UF01886_C: 1-(5-phospho-D-ribosyl)-5-amino-4-imidazolecarboxylate carboxy-lyase (4.1.1.21) | 5-amino-1-(5-phosphonato-D-ribosyl)imidazol-3-ium + ATP(4-) + CO2 + H2O -> 5-amino-1-(5-phosphonato-D-ribosyl)imidazolium-4-carboxylate(2-) + ADP(3-) + 2 H+ + phosphate | cytosol | 4.1.1.21 | KAH1988646.1 | -
UF01755_C: 10-Formyltetrahydrofolate amidohydrolase (3.5.1.10) | 10-formyltetrahydrofolate(2-) + H2O -> formate + H+ + (6S)-5,6,7,8-tetrahydrofolate | cytosol | 3.5.1.10 | KAH1985106.1 | -
UF00847_C: (2.1.2.-) 0 0 0 0 0 0 0 0 0 0 0 0 0 0 0 0 0 0 0 0 | ATP(4-) + formate + N(1)-(5-phospho-D-ribosyl)glycinamide(1-) -> ADP(3-) + N(2)-formyl-N(1)-(5-phospho-D-ribosyl)glycinamide(2-) + H+ + phosphate | cytosol | 2.1.2.- | - | -
UF01810_C: 5.10-Methenyltetrahydrofolate 5-hydrolase (decyclizing) (3.5.4.9) | 10-formyltetrahydrofolate(2-) + H+ <-> H2O + (6R)-5,10-methenyltetrahydrofolate | cytosol | 3.5.4.9 | KAH1989419.1 | -
UF00418_c: squalene.NADPH-hemoprotein:oxygen oxidoreductase (2.3-epoxidizing) (1.14.14.17) | H+ + NADPH(4-) + dioxygen + squalene -> (S)-2,3-epoxysqualene + H2O + NADP(3-) | cytosol | - | KAH1996774.1 | -
UF02236_c: (S)-2.3-Epoxysqualene mutase (cyclizing. lanosterol-forming) (5.4.99.7) | (S)-2,3-epoxysqualene -> lanosterol | cytosol | - | KAH1997512.1 | -
UF00984_c: sterol O-acyltransferase (2.3.1.26) | acyl-CoA + 2 H+ + lanosterol -> coenzyme A(4-) + lanosterol ester | cytosol | - | KAH1992013.1 | -
UF01518_c: sterol estarase (3.1.1.13) | H2O + lanosterol ester -> fatty acid + lanosterol | cytosol | - | KAH1994326.1 | -
UF00794_c: NADPH:ferricytochrome oxidoreductase (1.6.2.4) | ferricytochrome c + 2 NADPH(4-) -> ferrocytochrome c + H+ + 2 NADP(3-) | cytosol | - | KAH1988767.1 | -
UF01156_c: squalene synthase (2.5.1.21) | 2 2-trans,6-trans-farnesyl diphosphate(3-) + H+ + NADPH(4-) -> NADP(3-) + 2 diphosphate(3-) + squalene | cytosol | - | KAH1987077.1 | -
UF00113_C: D-arabinitol:NADP+ oxidoreductase (1.1.1.287) | H+ + NADPH(4-) + D-ribulose -> D-arabinitol + NADP(3-) | cytosol | 1.1.1.287 | KAH1995252.1 | -
UF00125_C: xylitol:NADP+ oxidoreductase (1.1.1.307) | H+ + NADPH(4-) + D-xylose -> NADP(3-) + xylitol | cytosol | 1.1.1.307, 1.1.1.21 | KAH1995270.1 | -
UF00402_C: phenol.NADPH:oxogen oxidoreductase (2-hydroxylating) (1.14.13.7) | H+ + NADPH(4-) + dioxygen + Phenol -> Catechol + H2O + NADP(3-) | cytosol | 1.14.13.7 | KAH1997991.1 or KAH1993192.1 or KAH1988080.1 | -
UF00801_C: nitrite:NADP+ oxidoreductase (1.7.1.2|1.7.1.3) | H+ + NADPH(4-) + nitrate -> H2O + NADP(3-) + nitrite | cytosol | 1.7.1.2, 1.7.1.3 | KAH1991308.1 | -
UF02155_C: S-Adenosyl-L-methionine:uroporphyrin-III C-methyltransferase (4.99.1.4) | iron(2+) + sirohydrochlorin(8-) -> 2 H+ + siroheme(8-) | cytosol | 4.99.1.4 | KAH1994815.1 | -
UF01032_C: Acyl-CoA:glycerone-phosphate O-acyltransferase (2.3.1.42) | acyl-CoA + glycerone phosphate -> 1-acylglycerone 3-phosphate + coenzyme A(4-) | cytosol | 2.3.1.42 | KAH1995811.1 | -
UF01925_C: D-fructose 1-phosphate D-glyceraldehyde-3-phosphate-lyase (4.1.2.13) | D-fructofuranose 1-phosphate(2-) <-> glycerone phosphate + D-glyceraldehyde | cytosol | 4.1.2.13 | KAH1989942.1 | -
UF01926_C: sedoheptulose 1.7-bisphosphate D-glyceraldehyde-3-phosphate-lyase (4.1.2.13) | glycerone phosphate + D-erythrose 4-phosphate(2-) <-> sedoheptulose 1,7-bisphosphate(4-) | cytosol | 4.1.2.13 | KAH1989942.1 | -
UF01619_C: Sedoheptulose 1.7-bisphosphate 1-phosphohydrolase (3.1.3.11|3.1.3.37) | H2O + sedoheptulose 1,7-bisphosphate(4-) -> phosphate + sedoheptulose 7-phosphate(2-) | cytosol | 3.1.3.11, 3.1.3.37 | KAH1994545.1 or KAH1988590.1 | -